One subsystem of GCA_000742135.1 (dienerlab/2026_strain_course), a genome-scale metabolic model of an organism or community that the file does not name: 22 reactions and 3 genes.

reaction | equation | compartment | EC | gene rule | PMID
Catechol:oxygen 1,2-oxidoreductase(decyclizing) | O2 + Catechol → 2 H+ + cis,cis-Muconate | cytosol | 1.13.11.1 | KN046818_1_2291 | -
2,5-Dihydro-5-oxofuran-2-acetate lyase (decyclizing) | Muconolactone ⇌ H+ + cis,cis-Muconate | cytosol | 5.5.1.1 | KN046818_1_2293 | -
muconate cycloisomerase | H+ + cis,cis-Muconate ⇌ mucolactone | cytosol | 5.5.1.1 | KN046818_1_2293 | -
mucolactone isomerase | mucolactone ⇌ 3-oxoadipate-enol-lactone | cytosol | 5.3.3.4 | - | -
4-Carboxymethylbut-3-en-4-olide enol-lactonohydrolase | H2O + 3-oxoadipate-enol-lactone → H+ + 3-Oxoadipate | cytosol | 3.1.1.24 | KN046818_1_1994 | -
5-oxo-2,5-dihydrofuran-2-acetate delta3-delat2-isomerase | Muconolactone ⇌ 3-oxoadipate-enol-lactone | cytosol | 5.3.3.4 | - | -
(S)-5-oxo-2,5-dihydrofuran-2-acetate delta3-delat2-isomerase | (+)-Muconolactone ⇌ 3-oxoadipate-enol-lactone | cytosol | 5.3.3.4 | - | -
2,5-Dihydro-5-oxofuran-2-acetate lyase (decyclizing) | H+ + cis,cis-Muconate ⇌ (+)-Muconolactone | cytosol | 5.5.1.1 | KN046818_1_2293 | -
rxn02969 | O2 + 4-Chlorocatechol → 2 H+ + 3-Chloro-cis,cis-muconate | cytosol | 1.13.11.1 | KN046818_1_2291 | -
rxn03691 | H+ + 3-Chloro-cis,cis-muconate ⇌ CO2 + Cl- + Protoanemonin | cytosol | 5.5.1.1 | KN046818_1_2293 | -
2-Hydroxy-2-hydropyrone-4,6-dicarboxylate lyase (decyclizing) | 4-Carboxy-2-hydroxymuconate semialdehyde → 2-Hydroxy-2-hydropyrone-4,6-dicarboxylate | cytosol | 5.5.1.1 | KN046818_1_2293 | -
4-Methylcatechol:oxygen 1,2-oxidoreductase(decyclizing) | O2 + 4-Methylcatechol → 2 H+ + 3-Methyl-cis,cis-muconate | cytosol | 1.13.11.1 | KN046818_1_2291 | -
4-Methylmuconolactone lyase (decyclizing) | 4-Methylmuconolactone ⇌ H+ + 3-Methyl-cis,cis-muconate | cytosol | 5.5.1.1 | KN046818_1_2293 | -
muconate cycloisomerase | H+ + 3-Methyl-cis,cis-muconate ⇌ 3-Methylmuconolactone | cytosol | 5.5.1.1 | KN046818_1_2293 | -
3-methyl-5-oxo-2,5-dihydrofuran-2-acetate delta3-delat2-isomerase | 3-Methylmuconolactone ⇌ 4-Methyl-3-oxoadipate-enol-lactone | cytosol | 5.3.3.4 | - | -
R09226 | H2O + 4-Methyl-3-oxoadipate-enol-lactone → H+ + 4-Methyl-3-oxoadipate | cytosol | 3.1.1.24 | KN046818_1_1994 | -
catechol:oxygen 1,2-oxidoreductase | O2 + 3,4,6-Trichlorocatechol → 2 H+ + 2,3,5-Trichloro-cis,cis-muconate | cytosol | 1.13.11.1 | KN046818_1_2291 | -
catechol:oxygen 1,2-oxidoreductase | O2 + 3-Chlorocatechol → 2 H+ + 2-Chloro-cis,cis-muconate | cytosol | 1.13.11.1 | KN046818_1_2291 | -
3-fluorocatechol:oxygen 1,2-oxidoreductase | O2 + 3-Fluorocatechol → 2 H+ + 2-Fluoro-cis,cis-muconate | cytosol | 1.13.11.1 | KN046818_1_2291 | -
4-fluorocatechol:oxygen 1,2-oxidoreductase | O2 + 4-Fluorocatechol → 2 H+ + 3-Fluoro-cis,cis-muconate | cytosol | 1.13.11.1 | KN046818_1_2291 | -
4-fluoromuconolactone lyase (decyclizing) | H+ + 3-Fluoro-cis,cis-muconate ⇌ 4-Fluoromuconolactone | cytosol | 5.5.1.1 | KN046818_1_2293 | -
tetrachlorocatechol:oxygen 1,2-oxidoreductase | O2 + Tetrachloro-1,2-benzenediol → H+ + Tetrachloro-cis,cis-muconate | cytosol | 1.13.11.1 | KN046818_1_2291 | -

Genes: KN046818_1_2291, KN046818_1_1994, KN046818_1_2293

Subsystem: catechol degradation to beta-ketoadipate